One subsystem of Model Exported from COBRA Toolbox (emilpaulitz/PCM), a genome-scale metabolic model of an organism or community that the file does not name: 4 reactions and 3 genes.

reaction | equation | compartment | EC | gene rule | PMID
ISOCITDEH-RXN:Isocitrate dehydrogenase (NADP+) | THREO-DS-ISO-CITRATE + NADP ⇌ NADPH + CARBON-DIOXIDE + 2-KETOGLUTARATE | light_Cytoplasm | 1.1.1.42 | COBRAProtein183 or COBRAProtein182 or COBRAProtein184 | -
ISOCITDEH-RXN:Isocitrate dehydrogenase (NADP+) | THREO-DS-ISO-CITRATE + NADP ⇌ NADPH + CARBON-DIOXIDE + 2-KETOGLUTARATE | dark_Cytoplasm | 1.1.1.42 | COBRAProtein183 or COBRAProtein182 or COBRAProtein184 | -
ISOCITDEH-RXN:Isocitrate dehydrogenase (NADP+) | THREO-DS-ISO-CITRATE + NADP ⇌ NADPH + CARBON-DIOXIDE + 2-KETOGLUTARATE | light_Mitochondrion | 1.1.1.42 | COBRAProtein183 or COBRAProtein182 or COBRAProtein184 | -
ISOCITDEH-RXN:Isocitrate dehydrogenase (NADP+) | THREO-DS-ISO-CITRATE + NADP ⇌ NADPH + CARBON-DIOXIDE + 2-KETOGLUTARATE | dark_Mitochondrion | 1.1.1.42 | COBRAProtein183 or COBRAProtein182 or COBRAProtein184 | -

Genes: COBRAProtein183, COBRAProtein182, COBRAProtein184

Subsystem: TCA cycle variation IV